Nucleotide Metabolism in an organism or community that the file does not name
Subsystem of SRR9220647.asm1 (Gibbons-Lab/2021_microbiome_course_data), a genome-scale metabolic model of an organism or community that the file does not name. It holds 50 reactions and 21 genes.
The model file names no subsystems; reactions are grouped by the subsystem or pathway that their identifiers have in BiGG, VMH, KEGG or MetaCyc, so a group may be only a fragment of its pathway.

1. Adenylate kinase (Inorganic triphosphate), EC 2.7.4.3
   AMP + Inorganic triphosphate <-> ADP + Diphosphate  (cytosol)
   Genes: k141_93_23

2. Adenylate kinase (Inorganic triphosphate)
   AMP + Inorganic triphosphate <-> ADP + Diphosphate  (cytosol)
   Genes: k141_93_23

3. ADPribose diphosphatase
   ADPribose + H2O -> AMP + Alpha-D-Ribose 5-phosphate + 2 H+  (cytosol)
   Genes: k141_54_4

4. NCAIR synthetase and NCAIR mutase
   5-amino-1-(5-phospho-D-ribosyl)imidazole + ATP + Bicarbonate -> 5-amino-1-(5-phospho-D-ribosyl)imidazole-4-carboxylate + ADP + H+ + Phosphate  (cytosol)
   Genes: k141_197_73 and k141_197_74

5. ATP pyridoxal 5'-phosphotransferase
   ATP + Pyridoxamine -> ADP + Pyridoxamine 5'-phosphate + H+  (cytosol)
   Genes: k141_14_18

6. Carbamate kinase
   ATP + CO2 + Ammonium -> ADP + Carbamoyl phosphate + 2 H+  (cytosol)
   Genes: k141_83_35

7. Aspartate carbamoyltransferase
   L-Aspartate + Carbamoyl phosphate -> N-Carbamoyl-L-aspartate + H+ + Phosphate  (cytosol)
   Genes: k141_66_11

8. DTTP cytidine 5'-phosphotransferase
   Cytidine + DTTP <-> CMP + DTDP + H+  (cytosol)
   Genes: k141_130_48

9. NAD kinase dTTP
   DTTP + Nicotinamide adenine dinucleotide <-> DTDP + Nicotinamide adenine dinucleotide phosphate + H+  (cytosol)
   Genes: k141_155_39

10. CMP deaminase, EC 3.5.4.12
   CMP + H2O + H+ -> Ammonium + UMP  (cytosol)
   Genes: k141_197_34

11. CTP synthase  NH3, EC 6.3.4.2
   ATP + Ammonium + UTP -> ADP + CTP + 2 H+ + Phosphate  (cytosol)
   Genes: k141_195_19

12. Cytidine kinase (ATP)
   ATP + Cytidine -> ADP + CMP + H+  (cytosol)
   Genes: k141_130_48

13. Cytidine kinase (GTP)
   Cytidine + GTP -> CMP + GDP + H+  (cytosol)
   Genes: k141_130_48

14. Cytidylate kinase (dCMP,dGTP)
   Cytidine + DGTP <-> CMP + DGDP + H+  (cytosol)
   Genes: k141_130_48

15. DATP cytidine 5'-phosphotransferase
   Cytidine + DATP -> CMP + DADP + H+  (cytosol)
   Genes: k141_130_48

16. Deoxyadenosine kinase
   ATP + Deoxyadenosine -> ADP + DAMP + H+  (cytosol)
   Genes: k141_135_25

17. DATP uridine 5'-phosphotransferase
   DATP + Uridine -> DADP + UMP + H+  (cytosol)
   Genes: k141_130_48

18. DCTP cytidine 5'-phosphotransferase
   Cytidine + DCTP -> CMP + DCDP + H+  (cytosol)
   Genes: k141_130_48

19. ATP deoxyguanosine 5'-phosphotransferase
   ATP + Deoxyguanosine -> ADP + DGMP + H+  (cytosol)
   Genes: k141_135_25

20. DGTP uridine 5'-phosphotransferase
   DGTP + Uridine -> DGDP + UMP + H+  (cytosol)
   Genes: k141_130_48

21. Dihydoorotic acid dehydrogenase NAD
   (S)-Dihydroorotate + Nicotinamide adenine dinucleotide -> H+ + Nicotinamide adenine dinucleotide - reduced + Orotate  (cytosol)
   Genes: k141_66_6 and k141_66_7

22. Deoxyribokinase
   ATP + Deoxyribose -> 2-Deoxy-D-ribose 5-phosphate + ADP + H+  (cytosol)
   Genes: k141_28_17

23. DTTP uridine 5'-phosphotransferase
   DTTP + Uridine -> DTDP + UMP + H+  (cytosol)
   Genes: k141_130_48

24. DUTP cytidine 5'-phosphotransferase
   Cytidine + DUTP -> CMP + DUDP + H+  (cytosol)
   Genes: k141_130_48

25. Deoxyuridine phosphorylase
   Deoxyuridine + Phosphate <-> 2-Deoxy-D-ribose 1-phosphate + Uracil  (cytosol)
   Genes: k141_9_14 or k141_9_23

26. Purine-nucleoside phosphorylase (Deoxyadenosine)
   Deoxyadenosine + Phosphate <-> 2-Deoxy-D-ribose 1-phosphate + Adenine  (cytosol)
   Genes: k141_9_14

27. Purine-nucleoside phosphorylase (Deoxyguanosine)
   Deoxyguanosine + Phosphate <-> 2-Deoxy-D-ribose 1-phosphate + Guanine  (cytosol)
   Genes: k141_9_14

28. Purine-nucleoside phosphorylase (Deoxyinosine)
   Deoxyinosine + Phosphate <-> 2-Deoxy-D-ribose 1-phosphate + Hypoxanthine  (cytosol)
   Genes: k141_9_14

29. Purine-nucleoside phosphorylase (Inosine)
   Inosine + Phosphate <-> Hypoxanthine + Alpha-D-Ribose 1-phosphate  (cytosol)
   Genes: k141_9_14

30. Purine-nucleoside phosphorylase (Adenosine)
   Adenosine + Phosphate <-> Adenine + Alpha-D-Ribose 1-phosphate  (cytosol)
   Genes: k141_9_14

31. Purine-nucleoside phosphorylase (Xanthosine)
   Phosphate + Xanthosine <-> Alpha-D-Ribose 1-phosphate + Xanthine  (cytosol)
   Genes: k141_9_14

32. Pyrimidine-nucleoside phosphorylase (cytosine)
   Cytidine + Phosphate <-> Cytosine + Alpha-D-Ribose 1-phosphate  (cytosol)
   Genes: k141_9_23

33. DUTP uridine 5'-phosphotransferase
   DUTP + Uridine -> DUDP + UMP + H+  (cytosol)
   Genes: k141_130_48

34. Glutamyl-tRNA synthetase
   ATP + L-Glutamate + TRNA (Glu) -> AMP + L-Glutamyl-tRNA(Glu) + Diphosphate  (cytosol)
   Genes: k141_115_6

35. 5-Methylcytosine aminohydrolase, EC 3.5.4.1
   5-Methylcytosine + H2O + H+ -> Ammonium + Thymine  (cytosol)
   Genes: k141_80_44

36. Nucleoside triphosphate pyrophosphorylase (ditp)
   DITP(4-) + H2O -> DIMP C10H12N4O7P + Diphosphate + H+  (cytosol)
   Genes: k141_25_12

37. Nucleoside triphosphate pyrophosphorylase (xtp)
   H2O + XTP -> Diphosphate + Xanthosine 5'-phosphate + H+  (cytosol)
   Genes: k141_25_12

38. Nucleoside triphosphate pyrophosphorylase (dgtp)
   DGTP + H2O -> DGMP + Diphosphate + H+  (cytosol)
   Genes: k141_25_12

39. Nucleoside triphosphate pyrophosphorylase (gtp)
   GTP + H2O -> GMP + Diphosphate + H+  (cytosol)
   Genes: k141_25_12

40. Nucleoside triphosphate pyrophosphorylase (utp)
   H2O + UTP -> Diphosphate + UMP + H+  (cytosol)
   Genes: k141_25_12

41. Nucleoside triphosphate pyrophosphorylase (itp)
   H2O + ITP -> IMP + Diphosphate + H+  (cytosol)
   Genes: k141_25_12

42. Purine-nucleoside phosphorylase (Guanosine)
   Guanosine + Phosphate -> Guanine + Alpha-D-Ribose 1-phosphate  (cytosol)
   Genes: k141_9_14

43. Pyrimidine-nucleoside phosphorylase (uracil)
   Phosphate + Uridine -> Alpha-D-Ribose 1-phosphate + Uracil  (cytosol)
   Genes: k141_9_23

44. UTP cytidine 5'-phosphotransferase
   Cytidine + UTP -> CMP + UDP + H+  (cytosol)
   Genes: k141_130_48

45. DCTP uridine 5'-phosphotransferase
   DCTP + Uridine -> DCDP + UMP + H+  (cytosol)
   Genes: k141_130_48

46. UTP uridine 5'-phosphotransferase
   Uridine + UTP -> UDP + UMP + H+  (cytosol)
   Genes: k141_130_48

47. Uridine kinase (ATP:Uridine)
   ATP + Uridine -> ADP + UMP + H+  (cytosol)
   Genes: k141_130_48

48. Uridine kinase (GTP:Uridine)
   GTP + Uridine -> GDP + UMP + H+  (cytosol)
   Genes: k141_130_48

49. Uridine kinase (ITP:Uridine)
   ITP + Uridine -> IDP + UMP + H+  (cytosol)
   Genes: k141_130_48

50. ITP cytidine 5'-phosphotransferase
   Cytidine + ITP -> CMP + IDP + H+  (cytosol)
   Genes: k141_166_78

Genes: k141_93_23, k141_54_4, k141_197_73, k141_197_74, k141_66_11, k141_14_18, k141_83_35, k141_130_48, k141_197_34, k141_195_19, k141_135_25, k141_66_6, k141_66_7, k141_28_17, k141_9_14, k141_9_23, k141_115_6, k141_80_44, k141_155_39, k141_25_12, k141_166_78